Cardiolipin Biosynthesis CL(14:0/14:0/15:0/25:1(9Z)) (SMP0007273, PW008131)

Organism: Saccharomyces cerevisiae
Category: Metabolic

Summary:
The biosynthesis of cardiolipin (CL) begins in the endoplasmic reticulum. Glycerone phosphate interacts with an NADPH resulting in the release of NADP and glycerol 3-phosphate. Glycerol 3-phosphate reacts with glycerol-3-phosphate O-acyltransferase resulting in the release of 1-acyl-sn-glycerol 3-phosphate (lysophosphatidic acid or LysoPA). The resulting compound reacts with an acyl-CoA via lysophosphatidate acyltransferase, resulting in the release of a phosphatidic acid (PA or 1,2-diacyl-sn-glycerol 3-phosphate). Phosphatidic acid is transported to the mitochondrial outer membrane. Once in, it gets transported into the mitochondrial inner membrane. The phosphatidic acid reacts with cytidine triphosphate through a phosphatidate cytidyltransferase resulting in the release of a CDP-diacylglycerol (CDP-DG). The resulting compound reacts with a glycerol 3-phosphate through a CDP-diacylglycerol-glycerol-3-phosphate 3-phosphatidyltransferase resulting in the release of cytidine monophosphate and phosphatidylglycerophosphate (PGP). PGP reacts with phosphatidylglycerophosphatase GEP4 resulting in the release of phosphatidylglycerol (PG). PG reacts with a CDP-DG through a cardiolipin synthase resulting in the release of CL and cytidine monophosphate. Cardiolipin remodelling begins with the removal of an acyl chain to form 1-monolysocardiolipin (1-MLCL) via the lipase Cld1p. This is followed by the enzyme Taz1p transferring an acyl chain from a phospholipid (e.g. phosphatidylcholine) to reform cardiolipin.

Reactions:
1. Hydrogen Ion + Glycerone phosphate + NADPH => NADP + Glycerol 3-phosphate
2. (2E)-Hexadecenoyl-CoA + Glycerol 3-phosphate => Coenzyme A + 1-palmitoylglycerol 3-phosphate; catalysed by Glycerol-3-phosphate O-acyltransferase (GPT2, SCT1)
3. Palmityl-CoA + 1-palmitoylglycerol 3-phosphate => Coenzyme A + PA(14:0/14:0); catalysed by oleoyl-CoA: lysophosphatidate acyltransferase (LOA1, ALE1, TGL4, SLC1, TGL5)
4. Transport: PA(14:0/14:0) [Mitochondrial Outer Membrane] => PA(14:0/14:0) [Inner Membrane]; transporter: Ups1/Mdm35p heterodimer (UPS1, MDM35)
5. Transport: PA(14:0/14:0) [Endoplasmic Reticulum] => PA(14:0/14:0) [Mitochondrial Outer Membrane]; transporter: ERMES COMPLEX (MMM1, MDM12, MDM10, MDM34)
6. PA(14:0/14:0) + Cytidine triphosphate + Hydrogen Ion => CDP-DG(14:0/14:0) + Pyrophosphate; catalysed by Phosphatidate cytidylyltransferase (CDS1, TAM41); EC 2.7.7.41
7. CDP-DG(14:0/14:0) + Glycerol 3-phosphate => Cytidine monophosphate + Hydrogen Ion + PGP(14:0/14:0); catalysed by CDP-diacylglycerol--glycerol-3-phosphate 3-phosphatidyltransferase (PGS1); EC 2.7.8.5
8. Water + PGP(14:0/14:0) => PG(14:0/14:0) + Phosphate; catalysed by Phosphatidylglycerophosphatase GEP4, mitochondrial (GEP4); EC 3.1.3.27
9. CDP-DG(15:0/25:1(9Z)) + PG(14:0/14:0) => Cytidine monophosphate + Hydrogen Ion + CL(14:0/14:0/15:0/25:1(9Z)); catalysed by Cardiolipin synthase (CMP-forming) (CRD1); EC 2.7.8.41
10. CL(14:0/14:0/15:0/25:1(9Z)) => CL(14:0/14:0/15:0/25:1(9Z)) (the change is not specified)
11. CL(14:0/14:0/15:0/25:1(9Z)) => 1-MLCL(0:0/14:0/14:0/15:0); catalysed by lipase Cldp1 (CENPK1137D_3078)
12. 1-MLCL(0:0/14:0/14:0/15:0) => 2-MLCL(14:0/14:0/15:0/0:0)
13. 2-MLCL(14:0/14:0/15:0/0:0) => 2-MLCL(14:0/14:0/15:0/0:0) (the change is not specified)
14. 2-MLCL(14:0/14:0/15:0/0:0) => CL(14:0/14:0/15:0/25:1(9Z)); catalysed by transacylase Taz1p (CENPK1137D_1833)

Proteins:
Glycerol-3-phosphate O-acyltransferase 2 (GPT2, P36148); Glycerol-3-phosphate O-acyltransferase 1 (SCT1, P32784); acyl-CoA:lyso-phospholipid acyltransferase (ALE1, Q08548); Probable 1-acyl-sn-glycerol-3-phosphate acyltransferase (SLC1, P33333); Lipase 4 (TGL4, P36165); Lysophosphatidic acid:oleoyl-CoA acyltransferase 1 (LOA1, Q06508); Lipase 5 (TGL5, Q12043); CDP-diacylglycerol--glycerol-3-phosphate 3-phosphatidyltransferase (PGS1, P25578); Phosphatidate cytidylyltransferase, mitochondrial (TAM41, P53230); Phosphatidylglycerophosphatase GEP4, mitochondrial (GEP4, P38812); Protein UPS1, mitochondrial (UPS1, Q05776); Mitochondrial distribution and morphology protein 34 (MDM34, P53083); Phosphatidate cytidylyltransferase (CDS1, P38221); Mitochondrial distribution and morphology protein 35 (MDM35, O60200); Maintenance of mitochondrial morphology protein 1 (MMM1, P41800); Mitochondrial distribution and morphology protein 10 (MDM10, P18409); Mitochondrial distribution and morphology protein 12 (MDM12, Q92328); Cardiolipin synthase (CMP-forming) (CRD1, Q07560); lipase Cldp1 (CENPK1137D_3078, N1P9W4); transacylase Taz1p (CENPK1137D_1833, N1NWI7)

Metabolites:
(2E)-Hexadecenoyl-CoA; 1-MLCL(0:0/14:0/14:0/15:0); 1-palmitoylglycerol 3-phosphate; 2-MLCL(14:0/14:0/15:0/0:0); CDP-DG(14:0/14:0); CDP-DG(15:0/25:1(9Z)); CL(14:0/14:0/15:0/25:1(9Z)); Coenzyme A; Cytidine monophosphate; Cytidine triphosphate; Glycerol 3-phosphate; Glycerone phosphate; Hydrogen Ion; NADP; NADPH; PA(14:0/14:0); PG(14:0/14:0); PGP(14:0/14:0); Palmityl-CoA; Phosphate; Pyrophosphate; Water